Reactions with no subsystem in Desulfomonile tiedjei DSM 6799 (part 2 of 2)
Subsystem of KBase model GCF_000266945.1, a genome-scale metabolic model of Desulfomonile tiedjei DSM 6799. It holds 216 reactions and 234 genes.

reaction | equation | compartment | EC | gene rule | PMID
8-methyl-decanoyl-ACP:malonyl-[acyl-carrier-protein] C-acyltransferase (decarboxylating) | Malonyl-acyl-carrierprotein- + 8-methyl-decanoyl-ACP => CO2 + ACP + 10-methyl-3-oxo-dodecanoyl-ACP | cytosol | 2.3.1.0 | DESTI_RS05170 | -
10-methyl-3-oxo-dodecanoyl-ACP:NADP+ oxidoreductase | NADPH + H+ + 10-methyl-3-oxo-dodecanoyl-ACP <=> NADP + 10-methyl-3-hydroxy-dodecanoyl-ACP | cytosol | 1.1.1.0 | DESTI_RS23940 and DESTI_RS03775 and DESTI_RS10805 and DESTI_RS11245 and DESTI_RS14050 and DESTI_RS15435 and DESTI_RS05160 | -
10-methyl-3-hydroxy-dodecanoyl-ACP hydro-lyase | 10-methyl-3-hydroxy-dodecanoyl-ACP => H2O + 10-methyl-trans-dodec-2-enoyl-ACP | cytosol | 4.2.1.0 | - | -
10-methyl-trans-dodec-2-enoyl-ACP:NAD+ oxidoreductase (A-specific) | NADH + H+ + 10-methyl-trans-dodec-2-enoyl-ACP => NAD + 10-methyl-dodecanoyl-ACP | cytosol | 1.3.1.0 | DESTI_RS25820 | -
10-methyl-dodecanoyl-ACP:malonyl-[acyl-carrier-protein] C-acyltransferase (decarboxylating) | Malonyl-acyl-carrierprotein- + 10-methyl-dodecanoyl-ACP => CO2 + ACP + 12-methyl-3-oxo-tetra-decanoyl-ACP | cytosol | 2.3.1.0 | DESTI_RS05170 | -
12-methyl-3-oxo-tetra-decanoyl-ACP:NADP+ oxidoreductase | NADPH + H+ + 12-methyl-3-oxo-tetra-decanoyl-ACP <=> NADP + 12-methyl-3-hydroxy-tetra-decanoyl-ACP | cytosol | 1.1.1.0 | DESTI_RS23940 and DESTI_RS03775 and DESTI_RS10805 and DESTI_RS11245 and DESTI_RS14050 and DESTI_RS15435 and DESTI_RS05160 | -
12-methyl-3-hydroxy-tetra-decanoyl-ACP hydro-lyase | 12-methyl-3-hydroxy-tetra-decanoyl-ACP => H2O + 12-methyl-trans-tetra-dec-2-enoyl-ACP | cytosol | 4.2.1.0 | - | -
12-methyl-trans-tetra-dec-2-enoyl-ACP:NAD+ oxidoreductase (A-specific) | NADH + H+ + 12-methyl-trans-tetra-dec-2-enoyl-ACP => NAD + 12-methyl-tetra-decanoyl-ACP | cytosol | 1.3.1.0 | DESTI_RS25820 | -
12-methyl-tetra-decanoyl-ACP:malonyl-[acyl-carrier-protein] C-acyltransferase (decarboxylating) | Malonyl-acyl-carrierprotein- + 12-methyl-tetra-decanoyl-ACP => CO2 + ACP + 14-methyl-3-oxo-hexa-decanoyl-ACP | cytosol | 2.3.1.0 | DESTI_RS05170 | -
14-methyl-3-oxo-hexa-decanoyl-ACP:NADP+ oxidoreductase | NADPH + H+ + 14-methyl-3-oxo-hexa-decanoyl-ACP <=> NADP + 14-methyl-3-hydroxy-hexa-decanoyl-ACP | cytosol | 1.1.1.0 | DESTI_RS23940 and DESTI_RS03775 and DESTI_RS10805 and DESTI_RS11245 and DESTI_RS14050 and DESTI_RS15435 and DESTI_RS05160 | -
14-methyl-3-hydroxy-hexa-decanoyl-ACP hydro-lyase | 14-methyl-3-hydroxy-hexa-decanoyl-ACP => H2O + 14-methyl-trans-hexa-dec-2-enoyl-ACP | cytosol | 4.2.1.0 | - | -
14-methyl-trans-hexa-dec-2-enoyl-ACP:NAD+ oxidoreductase (A-specific) | NADH + H+ + 14-methyl-trans-hexa-dec-2-enoyl-ACP => NAD + 14-methyl-hexa-decanoyl-ACP | cytosol | 1.3.1.0 | DESTI_RS25820 | -
anteisoheptadecanoyl-lipoteichoic acid synthesis (n=24), linked, N-acetylglucosamine substituted | 24 UDP-N-acetylglucosamine + Anteisoheptadecanoyllipoteichoic acid (n=24), linked, unsubstituted <=> 24 UDP + Anteisoheptadecanoyllipoteichoic acid (n=24), linked, N-acetyl-D-glucosamine | cytosol | 2.7.8.- | DESTI_RS28835 | -
citrate hydroxymutase | Citrate <=> Isocitrate | cytosol | 4.2.1.3 | DESTI_RS08845 | -
(S,S)-Butane-2,3-diol:NAD+ oxidoreductase | NAD + (S,S)-2,3-Butanediol <=> NADH + H+ + (S)-Acetoin | cytosol | - | DESTI_RS03715 | -
carbamate hydro-lyase | H2O + Cyanate => Carbamate | cytosol | 4.2.1.104 | DESTI_RS00990 | -
DNA replication | => DNA replication | cytosol | - | DESTI_RS00690 and DESTI_RS19885 and DESTI_RS05930 and DESTI_RS00030 and DESTI_RS01815 and DESTI_RS00015 and DESTI_RS15405 and DESTI_RS01690 and DESTI_RS11505 and DESTI_RS12185 and DESTI_RS13580 and DESTI_RS12115 and DESTI_RS26280 and DESTI_RS22070 and DESTI_RS00025 and DESTI_RS26275 and DESTI_RS23520 and DESTI_RS24125 and DESTI_RS20835 and DESTI_RS14340 and DESTI_RS01885 and DESTI_RS01670 and DESTI_RS02260 | -
rxn12008 | Isopentenyldiphosphate + all-trans-Heptaprenyl diphosphate => PPi + H+ + Farnesylfarnesylgeraniol | cytosol | 2.5.1.- | DESTI_RS15600 | -
aminopeptidase | H2O + gly-asp-L <=> Glycine + L-Aspartate | cytosol | 3.4.13.18 | DESTI_RS19160 or DESTI_RS18415 or DESTI_RS07080 | -
Gly-Phe aminopeptidase | H2O + Gly-Phe <=> Glycine + L-Phenylalanine | cytosol | 3.4.11.2 | DESTI_RS19160 or DESTI_RS18415 or DESTI_RS07080 | -
aminopeptidase | H2O + L-alanylglycine <=> Glycine + L-Alanine | cytosol | 3.4.13.18 | DESTI_RS19160 or DESTI_RS18415 or DESTI_RS07080 | -
Gly-Try aminopeptidase | H2O + Gly-Tyr <=> Glycine + L-Tyrosine | cytosol | 3.4.11.2 | DESTI_RS19160 or DESTI_RS18415 or DESTI_RS07080 | -
aminopeptidase | H2O + Gly-Gln <=> Glycine + L-Glutamine | cytosol | 3.4.13.18 | DESTI_RS19160 or DESTI_RS18415 or DESTI_RS07080 | -
Gly-Cys aminopeptidase | H2O + Gly-Cys <=> Glycine + L-Cysteine | cytosol | 3.4.11.2 | DESTI_RS19160 or DESTI_RS18415 or DESTI_RS07080 | -
methionyl aminopeptidase | H2O + gly-glu-L <=> L-Glutamate + Glycine | cytosol | - | DESTI_RS19160 or DESTI_RS18415 or DESTI_RS07080 | -
10-Formyltetrahydrofolate:L-glutamate ligase (ADP-forming) | ATP + L-Glutamate + 10-Formyltetrahydrofolate => ADP + Phosphate + H+ + 10-Formyl-THF-L-glutamate | cytosol | 6.3.2.12, 6.3.2.17 | DESTI_RS25230 | -
methionyl aminopeptidase | H2O + ala-L-glu-L <=> L-Glutamate + L-Alanine | cytosol | - | DESTI_RS19160 or DESTI_RS18415 or DESTI_RS07080 | -
4-Hydroxy-L-glutamate:2-oxoglutarate aminotransferase | 2-Oxoglutarate + 4-Hydroxy-L-glutamate <=> L-Glutamate + 4-Hydroxy-2-oxoglutarate | cytosol | 2.6.1.23 | DESTI_RS18050 and DESTI_RS06080 and DESTI_RS19210 and DESTI_RS08460 and DESTI_RS15180 | -
methionyl aminopeptidase | H2O + ala-L-Thr-L <=> L-Alanine + L-Threonine | cytosol | - | DESTI_RS19160 or DESTI_RS18415 or DESTI_RS07080 | -
aminopeptidase | H2O + Ala-Gln <=> L-Alanine + L-Glutamine | cytosol | 3.4.13.18 | DESTI_RS19160 or DESTI_RS18415 or DESTI_RS07080 | -
aminopeptidase | H2O + ala-L-asp-L <=> L-Alanine + L-Aspartate | cytosol | 3.4.13.18 | DESTI_RS19160 or DESTI_RS18415 or DESTI_RS07080 | -
aminopeptidase | H2O + Ala-His <=> L-Alanine + L-Histidine | cytosol | 3.4.13.18 | DESTI_RS19160 or DESTI_RS18415 or DESTI_RS07080 | -
methionyl aminopeptidase | H2O + H+ + met-L-ala-L <=> L-Alanine + L-Methionine | cytosol | - | DESTI_RS19160 or DESTI_RS18415 or DESTI_RS07080 | -
aminopeptidase | H2O + Gly-Met <=> Glycine + L-Methionine | cytosol | 3.4.13.18 | DESTI_RS19160 or DESTI_RS18415 or DESTI_RS07080 | -
Gly-Leu aminopeptidase | H2O + Gly-Leu <=> Glycine + L-Leucine | cytosol | 3.4.11.2 | DESTI_RS19160 or DESTI_RS18415 or DESTI_RS07080 | -
methionyl aminopeptidase | H2O + gly-asn-L <=> Glycine + L-Asparagine | cytosol | - | DESTI_RS19160 or DESTI_RS18415 or DESTI_RS07080 | -
para-aminobenzoate synthetase component II | L-Glutamine + Chorismate => Pyruvate + L-Glutamate + H+ + ABEE | cytosol | - | - | -
pyruvate ferredoxin oxidoreductase | CO2 + Acetyl-CoA + H+ + Reducedferredoxin <=> CoA + Pyruvate + Oxidizedferredoxin | cytosol | 1.2.7.1 | (DESTI_RS12690 and DESTI_RS27925) or (DESTI_RS27940 and DESTI_RS12675) or (DESTI_RS12680 and DESTI_RS27935) or DESTI_RS12685 | -
2-Acetolactate pyruvate-lyase (carboxylating) | TPP + ALCTT <=> Pyruvate + 2-Hydroxyethyl-ThPP | cytosol | 2.2.1.6 | DESTI_RS00260 and DESTI_RS00255 and DESTI_RS24305 | -
(S)-2-Aceto-2-hydroxybutanoate pyruvate-lyase (carboxylating) | 2-Oxobutyrate + 2-Hydroxyethyl-ThPP <=> TPP + 2-Aceto-2-hydroxybutanoate | cytosol | 2.2.1.6 | DESTI_RS00260 and DESTI_RS00255 and DESTI_RS24305 | -
2-Acetolactate carboxy-lyase | H+ + ALCTT => CO2 + ACTN | cytosol | 4.1.1.5 | DESTI_RS20970 | -
NAD kinase (dTTP) | NAD + TTP <=> NADP + H+ + dTDP | cytosol | 2.7.1.23 | DESTI_RS21940 | -
palmitoyl-lipoteichoic acid synthesis (n=24), linked, N-acetylglucosamine substituted | 24 UDP-N-acetylglucosamine + Palmitoyllipoteichoic acid (n=24), linked, unsubstituted <=> 24 UDP + Palmitoyllipoteichoic acid (n=24), linked, N-acetyl-D-glucosamine | cytosol | 2.7.8.- | DESTI_RS28835 | -
methionyl aminopeptidase | H2O + gly-pro-L => Glycine + L-Proline | cytosol | - | DESTI_RS19160 or DESTI_RS18415 or DESTI_RS07080 | -
(S)-2-methylbutanoyl-CoA:oxygen 2,3-oxidoreductase | O2 + 2 2-Methylbutyryl-CoA => 2 H2O + 2 Tiglyl-CoA | cytosol | 1.3.99.2 | DESTI_RS07885 or (DESTI_RS27165 and DESTI_RS11250 and DESTI_RS11275 and DESTI_RS09160 and DESTI_RS15450 and DESTI_RS08180 and DESTI_RS18900 and DESTI_RS12245 and DESTI_RS26865 and DESTI_RS24150 and DESTI_RS09070 and DESTI_RS06845) | -
FACOAL150(anteiso) | ATP + CoA + fa4 => PPi + AMP + fa4coa | cytosol | 6.2.1.3 | DESTI_RS21510 and DESTI_RS18365 and DESTI_RS01775 and DESTI_RS24785 and DESTI_RS14400 and DESTI_RS14965 and DESTI_RS15755 and DESTI_RS10745 and DESTI_RS26905 and DESTI_RS10280 and DESTI_RS09050 and DESTI_RS11240 and DESTI_RS26875 and DESTI_RS06375 and DESTI_RS04515 and DESTI_RS24325 and DESTI_RS26335 and DESTI_RS16215 and DESTI_RS12365 and DESTI_RS00310 and DESTI_RS10025 and DESTI_RS06820 and DESTI_RS25250 and DESTI_RS27170 and DESTI_RS13910 and DESTI_RS23025 and DESTI_RS04140 and DESTI_RS07280 | -
anteisopentadecanoyl-lipoteichoic acid synthesis (n=24), linked, N-acetylglucosamine substituted | 24 UDP-N-acetylglucosamine + Anteisopentadecanoyllipoteichoic acid (n=24), linked, unsubstituted <=> 24 UDP + Anteisopentadecanoyllipoteichoic acid (n=24), linked, N-acetyl-D-glucosamine | cytosol | 2.7.8.- | DESTI_RS28835 | -
NCAIR synthetase and NCAIR mutase | ATP + H2CO3 + AIR => ADP + Phosphate + H+ + 5'-Phosphoribosyl-4-carboxy-5-aminoimidazole | cytosol | - | DESTI_RS05640 | -
14-methyl-trans-pentadec-2-enoyl-ACP:NAD+ oxidoreductase (A-specific) | NADH + H+ + 14-methyl-trans-pentadec-2-enoyl-ACP => NAD + 14-methyl-pentadecanoyl-ACP | cytosol | 1.3.1.0 | DESTI_RS25820 | -
4-amino-5-hydroxymethyl-2-methylpyrimidine synthetase | H2O + AIR <=> 0.5 O2 + Phosphate + H+ + Glycolaldehyde + Toxopyrimidine | cytosol | - | DESTI_RS03760 and DESTI_RS21845 and DESTI_RS27625 | -
Acetyl-CoA:carbon-dioxide ligase (ADP-forming) | Acetyl-CoA + Carboxybiotin-carboxyl-carrier protein => Malonyl-CoA + Holo-[carboxylase] | cytosol | 6.4.1.2 | DESTI_RS19570 and DESTI_RS13015 and DESTI_RS11285 and DESTI_RS20090 | -
10-methyl-trans-undec-2-enoyl-ACP:NAD+ oxidoreductase (A-specific) | NADH + H+ + 10-methyl-trans-undec-2-enoyl-ACP => NAD + 10-methyl-undecanoyl-ACP | cytosol | 1.3.1.0 | DESTI_RS25820 | -
10-methyl-undecanoyl-ACP:malonyl-[acyl-carrier-protein] C-acyltransferase (decarboxylating) | Malonyl-acyl-carrierprotein- + 10-methyl-undecanoyl-ACP => CO2 + ACP + 12-methyl-3-oxo-tridecanoyl-ACP | cytosol | 2.3.1.0 | DESTI_RS05170 | -
12-methyl-3-oxo-tridecanoyl-ACP:NADP+ oxidoreductase | NADPH + H+ + 12-methyl-3-oxo-tridecanoyl-ACP <=> NADP + 12-methyl-3-hydroxy-tridecanoyl-ACP | cytosol | 1.1.1.0 | DESTI_RS23940 and DESTI_RS03775 and DESTI_RS10805 and DESTI_RS11245 and DESTI_RS14050 and DESTI_RS15435 and DESTI_RS05160 | -
6-methyl-trans-hept-2-enoyl-ACP:NAD+ oxidoreductase (A-specific) | NADH + H+ + 6-methyl-trans-hept-2-enoyl-ACP => NAD + 6-methyl-heptanoyl-ACP | cytosol | 1.3.1.0 | DESTI_RS25820 | -
6-methyl-heptanoyl-ACP:malonyl-[acyl-carrier-protein] C-acyltransferase (decarboxylating) | Malonyl-acyl-carrierprotein- + 6-methyl-heptanoyl-ACP => CO2 + ACP + 8-methyl-3-oxo-nonanoyl-ACP | cytosol | 2.3.1.0 | DESTI_RS05170 | -
8-methyl-3-oxo-nonanoyl-ACP:NADP+ oxidoreductase | NADPH + H+ + 8-methyl-3-oxo-nonanoyl-ACP <=> NADP + 8-methyl-3-hydroxy-nonanoyl-ACP | cytosol | 1.1.1.0 | DESTI_RS23940 and DESTI_RS03775 and DESTI_RS10805 and DESTI_RS11245 and DESTI_RS14050 and DESTI_RS15435 and DESTI_RS05160 | -
guanylate kinase (GMP:dATP) | H+ + dATP + GMP <=> GDP + dADP | cytosol | - | DESTI_RS19310 | -
RNA transcription | => RNA transcription | cytosol | - | DESTI_RS15400 and DESTI_RS26070 and DESTI_RS26075 and DESTI_RS26230 and DESTI_RS18040 and DESTI_RS18510 | -
aminopeptidase | H2O + Ala-Leu => L-Alanine + L-Leucine | cytosol | 3.4.13.18 | DESTI_RS19160 or DESTI_RS18415 or DESTI_RS07080 | -
FACOAL170(anteiso) | ATP + CoA + fa12 => PPi + AMP + fa12coa | cytosol | 6.2.1.3 | DESTI_RS21510 and DESTI_RS18365 and DESTI_RS01775 and DESTI_RS24785 and DESTI_RS14400 and DESTI_RS14965 and DESTI_RS15755 and DESTI_RS10745 and DESTI_RS26905 and DESTI_RS10280 and DESTI_RS09050 and DESTI_RS04515 and DESTI_RS26875 and DESTI_RS06375 and DESTI_RS24325 and DESTI_RS11240 and DESTI_RS16215 and DESTI_RS26335 and DESTI_RS12365 and DESTI_RS00310 and DESTI_RS10025 and DESTI_RS06820 and DESTI_RS25250 and DESTI_RS27170 and DESTI_RS13910 and DESTI_RS23025 and DESTI_RS04140 and DESTI_RS07280 | -
Protein biosynthesis | => Protein biosynthesis | cytosol | - | DESTI_RS26100 and DESTI_RS20160 and DESTI_RS12700 and DESTI_RS19120 and DESTI_RS14630 and DESTI_RS19115 and DESTI_RS24155 and DESTI_RS26170 and DESTI_RS26190 and DESTI_RS26135 and DESTI_RS26060 and DESTI_RS26200 and DESTI_RS26130 and DESTI_RS26155 and DESTI_RS26080 and DESTI_RS00120 and DESTI_RS27400 and DESTI_RS26115 and DESTI_RS19720 and DESTI_RS02010 and DESTI_RS19785 and DESTI_RS19850 and DESTI_RS26225 and DESTI_RS26055 and DESTI_RS18320 and DESTI_RS26125 and DESTI_RS06295 and DESTI_RS26110 and DESTI_RS06280 and DESTI_RS26185 and DESTI_RS26150 and DESTI_RS14295 and DESTI_RS19440 and DESTI_RS22275 and DESTI_RS20440 and DESTI_RS26220 and DESTI_RS26105 and DESTI_RS19780 and DESTI_RS26145 and DESTI_RS19060 and DESTI_RS19125 and DESTI_RS21455 and DESTI_RS20265 and DESTI_RS05750 and DESTI_RS26120 and DESTI_RS05730 and DESTI_RS26085 and DESTI_RS19520 and DESTI_RS01865 and DESTI_RS26065 and DESTI_RS19000 and DESTI_RS02005 and DESTI_RS02015 and DESTI_RS26160 and DESTI_RS14625 and DESTI_RS06275 and DESTI_RS26180 and DESTI_RS04615 and DESTI_RS01845 and DESTI_RS26165 and DESTI_RS05435 and DESTI_RS26140 and DESTI_RS15540 and DESTI_RS26215 and DESTI_RS26235 and DESTI_RS02000 and DESTI_RS07410 and DESTI_RS14635 and DESTI_RS20555 and DESTI_RS06300 and DESTI_RS26030 and DESTI_RS19130 and DESTI_RS26175 and DESTI_RS06335 and DESTI_RS26195 | -
acyl-CoA dehydrogenase (decanoyl-CoA) | NADH + H+ + (2E)-Decenoyl-CoA => NAD + Decanoyl-CoA | cytosol | - | DESTI_RS07885 | -
2-Acetolactate methylmutase | ALCTT <=> 2-Oxo-3-hydroxyisovalerate | cytosol | 5.4.99.3 | DESTI_RS01685 | -
3-Oxooctodecanoyl-ACP:malonyl-[acyl-carrier-protein] C-acyltransferase (decarboxylating) | hexadecanoyl-acp + Malonyl-acyl-carrierprotein- => CO2 + ACP + 3-Oxooctodecanoyl-ACP | cytosol | 2.3.1.0 | DESTI_RS05170 | -
3-Hydroxyoctodecanoyl-ACP:NADP+ oxidoreductase | NADPH + H+ + 3-Oxooctodecanoyl-ACP <=> NADP + 3-Hydroxyoctodecanoyl-ACP | cytosol | 1.1.1.0 | DESTI_RS23940 and DESTI_RS03775 and DESTI_RS10805 and DESTI_RS14050 and DESTI_RS11245 and DESTI_RS15435 and DESTI_RS05160 | -
isopentadecanoyl-lipoteichoic acid synthesis (n=24), linked, N-acetylglucosamine substituted | 24 UDP-N-acetylglucosamine + Isopentadecanoyllipoteichoic acid (n=24), linked, unsubstituted <=> 24 UDP + Isopentadecanoyllipoteichoic acid (n=24), linked, N-acetyl-D-glucosamine | cytosol | 2.7.8.- | DESTI_RS28835 | -
rxn04132 | H2O + 5-Hydroxyisourate => CO2 + H+ + (R)-Allantoin | cytosol | - | - | -
isoheptadecanoyl-lipoteichoic acid synthesis (n=24), linked, N-acetylglucosamine substituted | 24 UDP-N-acetylglucosamine + Isoheptadecanoyllipoteichoic acid (n=24), linked, unsubstituted <=> 24 UDP + Isoheptadecanoyllipoteichoic acid (n=24), linked, N-acetyl-D-glucosamine | cytosol | 2.7.8.- | DESTI_RS28835 | -
FACOAL140(ISO) | ATP + CoA + fa1 => PPi + AMP + fa1coa | cytosol | 6.2.1.3 | DESTI_RS21510 and DESTI_RS18365 and DESTI_RS01775 and DESTI_RS24785 and DESTI_RS14400 and DESTI_RS14965 and DESTI_RS15755 and DESTI_RS10745 and DESTI_RS26905 and DESTI_RS10280 and DESTI_RS09050 and DESTI_RS11240 and DESTI_RS06375 and DESTI_RS04515 and DESTI_RS26875 and DESTI_RS24325 and DESTI_RS26335 and DESTI_RS16215 and DESTI_RS12365 and DESTI_RS00310 and DESTI_RS10025 and DESTI_RS06820 and DESTI_RS25250 and DESTI_RS27170 and DESTI_RS13910 and DESTI_RS23025 and DESTI_RS04140 and DESTI_RS07280 | -
malonate carboxy-lyase (biotin-independent/biotin-dependent) | H+ + Malonate => CO2 + Acetate | cytosol | 4.1.1.88, 4.1.1.89 | DESTI_RS10045 | -
Nitrous-oxide:(acceptor) oxidoreductase (NO-forming) | Quinol + 2 NO <=> H2O + Chinone + Nitrous oxide | cytosol | 1.7.99.7 | DESTI_RS12585 | -
Nitrogen:(NAD) oxidoreductase (N2O-forming) | NADH + H+ + Nitrous oxide => H2O + NAD + N2 | cytosol | 1.7.99.6 | DESTI_RS03255 | -
4-methyl-trans-pent-2-enoyl-ACP:NAD+ oxidoreductase (A-specific) | NADH + H+ + 4-methyl-trans-pent-2-enoyl-ACP => NAD + 4-methyl-pentanoyl-ACP | cytosol | 1.3.1.0 | DESTI_RS25820 | -
4-methyl-pentanoyl-ACP:malonyl-[acyl-carrier-protein] C-acyltransferase (decarboxylating) | Malonyl-acyl-carrierprotein- + 4-methyl-pentanoyl-ACP => CO2 + ACP + 6-methyl-3-oxo-heptanoyl-ACP | cytosol | 2.3.1.0 | DESTI_RS05170 | -
6-methyl-3-oxo-heptanoyl-ACP:NADP+ oxidoreductase | NADPH + H+ + 6-methyl-3-oxo-heptanoyl-ACP <=> NADP + 6-methyl-3-hydroxy-heptanoyl-ACP | cytosol | 1.1.1.0 | DESTI_RS23940 and DESTI_RS03775 and DESTI_RS10805 and DESTI_RS11245 and DESTI_RS14050 and DESTI_RS15435 and DESTI_RS05160 | -
12-methyl-trans-tridec-2-enoyl-ACP:NAD+ oxidoreductase (A-specific) | NADH + H+ + 12-methyl-trans-tridec-2-enoyl-ACP => NAD + 12-methyl-tridecanoyl-ACP | cytosol | 1.3.1.0 | DESTI_RS25820 | -
12-methyl-tridecanoyl-ACP:malonyl-[acyl-carrier-protein] C-acyltransferase (decarboxylating) | Malonyl-acyl-carrierprotein- + 12-methyl-tridecanoyl-ACP => CO2 + ACP + 14-methyl-3-oxo-pentadecanoyl-ACP | cytosol | 2.3.1.0 | DESTI_RS05170 | -
14-methyl-3-oxo-pentadecanoyl-ACP:NADP+ oxidoreductase | NADPH + H+ + 14-methyl-3-oxo-pentadecanoyl-ACP <=> NADP + 14-methyl-3-hydroxy-pentadecanoyl-ACP | cytosol | 1.1.1.0 | DESTI_RS23940 and DESTI_RS03775 and DESTI_RS10805 and DESTI_RS14050 and DESTI_RS11245 and DESTI_RS15435 and DESTI_RS05160 | -
Glycerone phosphate phosphohydrolase (alkaline optimum) | H2O + Glycerone-phosphate => Phosphate + Glycerone | cytosol | 3.1.3.1, 3.1.3.2 | DESTI_RS04780 and DESTI_RS25635 and DESTI_RS21835 and DESTI_RS29320 and DESTI_RS27635 and DESTI_RS14940 and DESTI_RS04050 and DESTI_RS17330 and DESTI_RS22665 and DESTI_RS08955 | -
glycerol-3-phosphate: acyl-coa acyltransferase (16:0) | H+ + Glycerol-3-phosphate + Palmitoyl-CoA => CoA + 1-hexadecanoyl-sn-glycerol 3-phosphate | cytosol | 2.3.1.15 | DESTI_RS05585 | -
palmitoyl-1-acylglycerol-3-phosphate O-acyltransferase | Palmitoyl-CoA + 1-hexadecanoyl-sn-glycerol 3-phosphate => CoA + 1,2-dihexadecanoyl-sn-glycerol 3-phosphate | cytosol | 2.3.1.51 | DESTI_RS29525 and DESTI_RS13515 | -
FACOAL170(ISO) | ATP + CoA + fa11 => PPi + AMP + fa11coa | cytosol | 6.2.1.3 | DESTI_RS21510 and DESTI_RS18365 and DESTI_RS01775 and DESTI_RS24785 and DESTI_RS14400 and DESTI_RS14965 and DESTI_RS15755 and DESTI_RS10745 and DESTI_RS26905 and DESTI_RS10280 and DESTI_RS09050 and DESTI_RS11240 and DESTI_RS06375 and DESTI_RS04515 and DESTI_RS24325 and DESTI_RS26875 and DESTI_RS16215 and DESTI_RS26335 and DESTI_RS12365 and DESTI_RS00310 and DESTI_RS10025 and DESTI_RS06820 and DESTI_RS25250 and DESTI_RS27170 and DESTI_RS13910 and DESTI_RS23025 and DESTI_RS04140 and DESTI_RS07280 | -
diphosphate:D-fructose-6-phosphate 1-phosphotransferase | PPi + D-fructose-6-phosphate <=> Phosphate + H+ + D-fructose-1,6-bisphosphate | cytosol | 2.7.1.90 | DESTI_RS06060 | -
stearoyl-lipoteichoic acid synthesis (n=24), linked, N-acetylglucosamine substituted | 24 UDP-N-acetylglucosamine + Stearoyllipoteichoic acid (n=24), linked, unsubstituted <=> 24 UDP + Stearoyllipoteichoic acid (n=24), linked, N-acetyl-D-glucosamine | cytosol | 2.7.8.- | DESTI_RS28835 | -
FACOAL150(ISO) | ATP + CoA + fa3 => PPi + AMP + fa3coa | cytosol | 6.2.1.3 | DESTI_RS21510 and DESTI_RS18365 and DESTI_RS01775 and DESTI_RS24785 and DESTI_RS14400 and DESTI_RS14965 and DESTI_RS15755 and DESTI_RS10745 and DESTI_RS26905 and DESTI_RS10280 and DESTI_RS09050 and DESTI_RS04515 and DESTI_RS11240 and DESTI_RS06375 and DESTI_RS24325 and DESTI_RS26875 and DESTI_RS16215 and DESTI_RS26335 and DESTI_RS12365 and DESTI_RS00310 and DESTI_RS10025 and DESTI_RS06820 and DESTI_RS25250 and DESTI_RS27170 and DESTI_RS13910 and DESTI_RS23025 and DESTI_RS04140 and DESTI_RS07280 | -
Dihydrolipoamide:NAD+ oxidoreductase | NAD + Dihydrolipoamide <=> NADH + H+ + Lipoamide | cytosol | 1.8.1.4 | DESTI_RS06695 | -
isohexadecanoyl-lipoteichoic acid synthesis (n=24), linked, N-acetylglucosamine substituted | 24 UDP-N-acetylglucosamine + Isohexadecanoyllipoteichoic acid (n=24), linked, unsubstituted <=> 24 UDP + Isohexadecanoyllipoteichoic acid (n=24), linked, N-acetyl-D-glucosamine | cytosol | 2.7.8.- | DESTI_RS28835 | -
8-methyl-trans-non-2-enoyl-ACP:NAD+ oxidoreductase (A-specific) | NADH + H+ + 8-methyl-trans-non-2-enoyl-ACP => NAD + 8-methyl-nonanoyl-ACP | cytosol | 1.3.1.0 | DESTI_RS25820 | -
8-methyl-nonanoyl-ACP:malonyl-[acyl-carrier-protein] C-acyltransferase (decarboxylating) | Malonyl-acyl-carrierprotein- + 8-methyl-nonanoyl-ACP => CO2 + ACP + 10-methyl-3-oxo-undecanoyl-ACP | cytosol | 2.3.1.0 | DESTI_RS05170 | -
10-methyl-3-oxo-undecanoyl-ACP:NADP+ oxidoreductase | NADPH + H+ + 10-methyl-3-oxo-undecanoyl-ACP <=> NADP + 10-methyl-3-hydroxy-undecanoyl-ACP | cytosol | 1.1.1.0 | DESTI_RS23940 and DESTI_RS03775 and DESTI_RS10805 and DESTI_RS14050 and DESTI_RS11245 and DESTI_RS15435 and DESTI_RS05160 | -
1,4-alpha-glucan-branching enzyme | Phosphate + Glycogen <=> Glucose-1-phosphate + glycogen(n-1) | cytosol | - | DESTI_RS18545 and DESTI_RS25825 and DESTI_RS05935 | -
acyl-CoA dehydrogenase (dodecanoyl-CoA) | NADH + H+ + (2E)-Dodecenoyl-CoA => NAD + Lauroyl-CoA | cytosol | - | DESTI_RS07885 | -
rxn04133 | H2O + 5-Hydroxyisourate => CO2 + H+ + Allantoin | cytosol | - | - | -
Acetamide amidohydrolase | H2O + Acetamide => NH3 + Acetate | cytosol | 3.5.1.4 | DESTI_RS03405 | -
myristoyl-lipoteichoic acid synthesis (n=24), linked, N-acetylglucosamine substituted | 24 UDP-N-acetylglucosamine + Myristoyllipoteichoic acid (n=24), linked, unsubstituted <=> 24 UDP + Myristoyllipoteichoic acid (n=24), linked, N-acetyl-D-glucosamine | cytosol | 2.7.8.- | DESTI_RS28835 | -
protein-dithiol:NADP+ oxidoreductase | NADP + Protein dithiol <=> NADPH + H+ + Protein disulfide | cytosol | 1.8.1.8 | DESTI_RS10405 and DESTI_RS16360 | -
Cystathionine L-homocysteine-lyase (deaminating) | H2O + Cystathionine => NH3 + Pyruvate + Homocysteine | cytosol | 4.4.1.8 | DESTI_RS13320 | -
trans-Octodec-2-enoyl-ACP:NAD+ oxidoreductase (A-specific) | NADH + H+ + trans-Octodec-2-enoyl-ACP => NAD + Octodecanoyl-ACP | cytosol | 1.3.1.0 | DESTI_RS25820 | -
2-Methylpropanoyl-CoA:oxygen 2,3-oxidoreductase | O2 + 2 Isobutyryl-CoA => 2 H2O + 2 Methacrylyl-CoA | cytosol | 1.3.99.2 | DESTI_RS27165 and DESTI_RS11250 and DESTI_RS11275 and DESTI_RS09160 and DESTI_RS15450 and DESTI_RS08180 and DESTI_RS18900 and DESTI_RS12245 and DESTI_RS26865 and DESTI_RS24150 and DESTI_RS09070 and DESTI_RS06845 | -
isotetradecanoyl-lipoteichoic acid synthesis (n=24), linked, N-acetylglucosamine substituted | 24 UDP-N-acetylglucosamine + Isotetradecanoyllipoteichoic acid (n=24), linked, unsubstituted <=> 24 UDP + Isotetradecanoyllipoteichoic acid (n=24), linked, N-acetyl-D-glucosamine | cytosol | 2.7.8.- | DESTI_RS28835 | -
2-octaprenylphenol hydroxylase | O2 + 2 2-Octaprenylphenol => 2 2-Octaprenyl-6-hydroxyphenol | cytosol | - | - | -
2-octaprenyl-6-methoxyphenol hydroxylase | O2 + 2-Octaprenyl-6-methoxyphenol => H2O + 2-Octaprenyl-6-methoxy-1,4-benzoquinone | cytosol | - | - | -
menaquinone biosynthesis protein-related | 2-Oxoglutarate + H+ + Isochorismate => CO2 + Pyruvate + SHCHC | cytosol | 2.5.1.64, 4.1.1.71, 4.1.3.- | - | -
dCMP deaminase (CMP) | NH3 + UMP => H2O + CMP + H+ | cytosol | 3.5.4.12 | - | -
Adenosine 3',5'-bisphosphate 3'-phosphohydrolase | H2O + Adenosine 3-5-bisphosphate => Phosphate + AMP | cytosol | 3.1.3.7 | - | -
S-Adenosyl-L-methionine hydrolase | H+ + 5-Methylthioadenosine + L-Homoserine => H2O + S-Adenosyl-L-methionine | cytosol | 3.3.1.2 | - | -
4-hydroxy-benzyl-alcohol dehydrogenase | NAD + 4-Hydroxy-benzylalcohol => NADH + H+ + p-Hydroxybenzaldehyde | cytosol | - | - | -
peptide-methionine:thioredoxin-disulfide S-oxidoreductase | H2O + trdox + Peptide-L-methionine <=> trdrd + Peptide-L-methionine (R)-S-oxide | cytosol | 1.8.4.12 | DESTI_RS08630 | -
hydrogen peroxide reductase (thioredoxin) | H2O2 + trdrd => 2 H2O + trdox | cytosol | 1.11.1.- | DESTI_RS08310 and DESTI_RS21745 | -